One subsystem of MCF7_ecModel (SysBioChalmers/EnzymeConstrained_humanModels), a genome-scale metabolic model of Homo sapiens: 101 reactions and 86 genes.

reaction | equation | compartment | EC | gene rule | PMID
(arm) | ADP + H2O → pmet_HMR_3998 | cytosol | - | ENTPD2 or ENTPD1 or CANT1 or ENTPD5 or ENTPD8 or ENTPD4 or ENTPD6 | -
(arm) | ATP → pmet_HMR_4000 | cytosol | - | ENSG00000123201 or ADCY3 or NPR2 or ADCY9 or ADCY1 or ADCY5 or ADCY6 | -
(arm) | 2 ADP → pmet_HMR_4002 | cytosol | - | AK2 or AK6 or AK1 or AK7 or AK3 or AK9 or AK4 | -
(arm) | 2 ADP → pmet_HMR_4004 | mitochondria | - | AK2 or AK6 or AK1 or AK7 or AK3 or AK9 or AK4 | -
(arm) | AMP + H2O → pmet_HMR_4010 | cytosol | - | ACP3 or NT5C2 or NT5C3A or NT5C or NT5E or NT5C3B or NT5M | -
(arm) | AMP + H2O → pmet_HMR_4081 | extracellular | - | ACP3 or NT5C2 or NT5C3A or NT5C or NT5E or NT5C3B or NT5M | -
(arm) | AMP + H2O → pmet_HMR_4082 | mitochondria | - | ACP3 or NT5C2 or NT5C3A or NT5C or NT5E or NT5C3B or NT5M | -
(arm) | adenosine + ATP → pmet_HMR_4012 | cytosol | - | ADK or DCK | -
(arm) | cAMP + H2O → pmet_HMR_4014 | cytosol | - | PDE8A or ENSG00000112541 or PDE6A or PDE6B or IL18BP or PDE5A or PDE3B or PDE6D or PDE9A or PDE4B or PDE7A | -
(No1) | ADP [cytosol] + GDP [cytosol] + 2.13675e-06 prot_Q16774 [extracellular] → ATP [cytosol] + GMP [cytosol] | several | - | GUK1 | -
(arm) | GMP + H+ + NADPH → pmet_HMR_4419 | cytosol | - | GMPR2 or GMPR | -
(arm) | GMP + H2O → pmet_HMR_4449 | cytosol | - | ACP3 or NT5C2 or NT5C3A or NT5C or NT5E or NT5C3B or NT5M | -
(No1) | GMP [cytosol] + PPi [cytosol] + 4.78927e-05 prot_P00492 [extracellular] → guanine [cytosol] + PRPP [cytosol] | several | - | HPRT1 | -
(No1) | 2-deoxy-D-ribose-1-phosphate [cytosol] + guanine [cytosol] + 5.78704e-06 prot_P00491 [extracellular] → deoxyguanosine [cytosol] + Pi [cytosol] | several | - | PNP | -
(No1) | ATP [cytosol] + deoxyguanosine [cytosol] + 9.25926e-05 prot_Q16854 [extracellular] → ADP [cytosol] + dGMP [cytosol] | several | - | DGUOK | -
(arm) | dGMP + H2O → pmet_HMR_4602 | cytosol | - | ACP3 or NT5C2 or NT5C3A or NT5C or NT5E or NT5C3B or NT5M | -
(reversible) (No1) | ATP [cytosol] + dGMP [cytosol] + 5.44662e-07 prot_Q16774 [extracellular] → ADP [cytosol] + dGDP [cytosol] | several | - | GUK1 | -
(No1) | dGDP [cytosol] + PEP [cytosol] + 2.35007e-07 prot_P14618 [extracellular] → dGTP [cytosol] + pyruvate [cytosol] | several | - | PKM | -
(arm) | ADP + dGTP → pmet_HMR_4570 | cytosol | - | NME3 or NME4 or NME7 or NME6 or NME2 | -
(No1) | ADP [cytosol] + dGDP [cytosol] + 2.13675e-06 prot_Q16774 [extracellular] → ATP [cytosol] + dGMP [cytosol] | several | - | GUK1 | -
(reversible) (arm) | ATP + dGDP → pmet_HMR_4570_REV | cytosol | - | NME3 or NME4 or NME7 or NME6 or NME2 | -
(reversible) (No1) | deoxyguanosine [cytosol] + Pi [cytosol] + 2.52525e-06 prot_P00491 [extracellular] → 2-deoxy-D-ribose-1-phosphate [cytosol] + guanine [cytosol] | several | - | PNP | -
(No1) | 2-deoxy-D-ribose-1-phosphate [cytosol] + adenine [cytosol] + 2.52525e-06 prot_P00491 [extracellular] → deoxyadenosine [cytosol] + Pi [cytosol] | several | - | PNP | -
(No1) | deoxyadenosine [cytosol] + H2O [cytosol] + 1.54321e-06 prot_P00813 [extracellular] → deoxyinosine [cytosol] + NH3 [cytosol] | several | - | ADA | -
(reversible) (No1) | deoxyinosine [cytosol] + Pi [cytosol] + 0.00031211 prot_P00491 [extracellular] → 2-deoxy-D-ribose-1-phosphate [cytosol] + hypoxanthine [cytosol] | several | - | PNP | -
(No1) | 2-deoxy-D-ribose-1-phosphate [cytosol] + hypoxanthine [cytosol] + 2.52525e-06 prot_P00491 [extracellular] → deoxyinosine [cytosol] + Pi [cytosol] | several | - | PNP | -
(reversible) (No1) | hypoxanthine [cytosol] + PRPP [cytosol] + 3.26797e-05 prot_P00492 [extracellular] → IMP [cytosol] + PPi [cytosol] | several | - | HPRT1 | -
(arm) | H2O + IMP + NAD+ → pmet_HMR_4040 | cytosol | - | IMPDH1 or IMPDH2 | -
(arm) | aspartate + GTP + IMP → pmet_HMR_4042 | cytosol | - | ADSS2 or ADSS1 | -
(arm) | H2O + IMP → pmet_HMR_4417 | cytosol | - | ACP3 or NT5C2 or NT5C3A or NT5C or NT5E or NT5C3B or NT5M | -
(No1) | IMP [cytosol] + PPi [cytosol] + 0.00730994 prot_P00492 [extracellular] → hypoxanthine [cytosol] + PRPP [cytosol] | several | - | HPRT1 | -
(reversible) (No1) | hypoxanthine [cytosol] + ribose-1-phosphate [cytosol] + 2.52525e-06 prot_P00491 [extracellular] → inosine [cytosol] + Pi [cytosol] | several | - | PNP | -
(No1) | inosine [cytosol] + Pi [cytosol] + 4.96032e-06 prot_P00491 [extracellular] → hypoxanthine [cytosol] + ribose-1-phosphate [cytosol] | several | - | PNP | -
(reversible) (No1) | guanine [cytosol] + ribose-1-phosphate [cytosol] + 5.78704e-06 prot_P00491 [extracellular] → guanosine [cytosol] + Pi [cytosol] | several | - | PNP | -
(No1) | guanosine [cytosol] + Pi [cytosol] + 8.96057e-06 prot_P00491 [extracellular] → guanine [cytosol] + ribose-1-phosphate [cytosol] | several | - | PNP | -
(reversible) (No1) | guanine [cytosol] + PRPP [cytosol] + 1.08932e-05 prot_P00492 [extracellular] → GMP [cytosol] + PPi [cytosol] | several | - | HPRT1 | -
(reversible) (No1) | ATP [cytosol] + GMP [cytosol] + 1.85185e-07 prot_Q16774 [extracellular] → ADP [cytosol] + GDP [cytosol] | several | - | GUK1 | -
(No1) | glutamine [cytosol] + H2O [cytosol] + PRPP [cytosol] + 0.0112233 prot_Q06203 [extracellular] → 5-phosphoribosylamine [cytosol] + glutamate [cytosol] + PPi [cytosol] | several | - | PPAT | -
(No1) | 5-phosphoribosylamine [cytosol] + ATP [cytosol] + glycine [cytosol] + 3.7037e-05 prot_P22102 [extracellular] → ADP [cytosol] + GAR [cytosol] + Pi [cytosol] | several | - | GART | -
(reversible) (No1) | adenine [cytosol] + PRPP [cytosol] + 9.92063e-05 prot_P07741 [extracellular] → AMP [cytosol] + PPi [cytosol] | several | - | APRT | -
(reversible) (No1) | H2O [cytosol] + IMP [cytosol] + 3.22997e-05 prot_P31939 [extracellular] → FAICAR [cytosol] | several | - | ATIC | -
(No1) | FAICAR [cytosol] + 3.22997e-05 prot_P31939 [extracellular] → H2O [cytosol] + IMP [cytosol] | several | - | ATIC | -
(reversible) (No1) | FAICAR [cytosol] + THF [cytosol] + 3.22997e-05 prot_P31939 [extracellular] → 10-formyl-THF [cytosol] + AICAR [cytosol] | several | - | ATIC | -
(No1) | 10-formyl-THF [cytosol] + AICAR [cytosol] + 3.22997e-05 prot_P31939 [extracellular] → FAICAR [cytosol] + THF [cytosol] | several | - | ATIC | -
(arm) | AICAR + fumarate → pmet_HMR_4812 | cytosol | - | TNRC6B or ADSL | -
(reversible) (No1) | deoxyadenosine [cytosol] + Pi [cytosol] + 2.52525e-06 prot_P00491 [extracellular] → 2-deoxy-D-ribose-1-phosphate [cytosol] + adenine [cytosol] | several | - | PNP | -
(arm) | GTP → pmet_HMR_4022 | cytosol | - | ENSG00000123201 or ADCY3 or NPR2 or ADCY9 or ADCY1 or ADCY5 or ADCY6 | -
(No1) | ATP [cytosol] + glutamine [cytosol] + H2O [cytosol] + xanthosine-5-phosphate [cytosol] + 0.000645995 prot_P49915 [extracellular] → AMP [cytosol] + glutamate [cytosol] + GMP [cytosol] + PPi [cytosol] | several | - | GMPS | -
(arm) | cGMP + H2O → pmet_HMR_4048 | cytosol | - | PDE8A or ENSG00000112541 or PDE6A or PDE6B or IL18BP or PDE5A or PDE3B or PDE6D or PDE9A or PDE4B or PDE7A | -
(No1) | AMP [cytosol] + H2O [cytosol] + 3.16106e-08 prot_Q01433 [extracellular] → IMP [cytosol] + NH3 [cytosol] | several | - | AMPD2 | -
(No1) | AMP [cytosol] + PPi [cytosol] + 0.0292398 prot_P07741 [extracellular] → adenine [cytosol] + PRPP [cytosol] | several | - | APRT | -
(arm) | GDP + H2O → pmet_HMR_4134 | extracellular | - | ENTPD2 or ENTPD1 or CANT1 or ENTPD5 or ENTPD8 or ENTPD4 or ENTPD6 | -
(No1) | GTP [cytosol] + H2O [cytosol] + 4.2735e-07 prot_Q9BY32 [extracellular] → GMP [cytosol] + PPi [cytosol] | several | - | ITPA | -
(No1) | GDP [cytosol] + PEP [cytosol] + 2.52525e-06 prot_P14618 [extracellular] → GTP [cytosol] + pyruvate [cytosol] | several | - | PKM | -
(arm) | H2O + ITP → pmet_HMR_4290 | extracellular | - | ENTPD1 or ENTPD8 | -
(arm) | AMP + fumarate → pmet_HMR_4412 | cytosol | - | TNRC6B or ADSL | -
(No1) | dADP [cytosol] + PEP [cytosol] + 2.35007e-07 prot_P14618 [extracellular] → dATP [cytosol] + pyruvate [cytosol] | several | - | PKM | -
(arm) | dATP + glucose → pmet_HMR_4487 | cytosol | - | HK1 or HK2 | -
(arm) | dATP + fructose → pmet_HMR_4489 | cytosol | - | HK1 or HK2 | -
(arm) | dATP + mannose → pmet_HMR_4493 | cytosol | - | HK1 or HK2 | -
(arm) | dATP + glucosamine → pmet_HMR_4496 | cytosol | - | HK1 or HK2 | -
(arm) | ADP + dATP → pmet_HMR_4044 | cytosol | - | NME3 or NME4 or NME7 or NME6 or NME2 | -
(arm) | GMP + H2O → pmet_HMR_4450 | extracellular | - | ACP3 or NT5C2 or NT5C3A or NT5C or NT5E or NT5C3B or NT5M | -
(No1) | ATP [cytosol] + NH3 [cytosol] + xanthosine-5-phosphate [cytosol] + 0.000297725 prot_P49915 [extracellular] → AMP [cytosol] + GMP [cytosol] + PPi [cytosol] | several | - | GMPS | -
(arm) | ADP + dADP → pmet_HMR_4480 | cytosol | - | AK2 or ACADVL or AK6 or ACOX3 or AK1 or ACADM or AK7 or AK3 or ACAD8 or AK9 or AK4 or ACAD9 | -
(No1) | adenosine [cytosol] + H2O [cytosol] + 1.54321e-06 prot_P00813 [extracellular] → inosine [cytosol] + NH3 [cytosol] | several | - | ADA | -
(No1) | adenosine + H2O + 1.54321e-06 prot_P00813 → inosine + NH3 | extracellular | - | ADA | -
(arm) | glucose + ITP → pmet_HMR_4486 | cytosol | - | HK1 or HK2 | -
(arm) | fructose + ITP → pmet_HMR_4488 | cytosol | - | HK1 or HK2 | -
(arm) | ITP + mannose → pmet_HMR_4492 | cytosol | - | HK1 or HK2 | -
(arm) | glucosamine + ITP → pmet_HMR_4495 | cytosol | - | HK1 or HK2 | -
(arm) | ATP + thioredoxin → pmet_HMR_4611 | cytosol | - | RRM2B or TXN or RRM1 or RRM2 | -
(arm) | ADP + thioredoxin → pmet_HMR_4612 | cytosol | - | RRM2B or TXN or RRM1 or RRM2 | -
(arm) | GTP + thioredoxin → pmet_HMR_4614 | cytosol | - | RRM2B or TXN or RRM1 or RRM2 | -
(arm) | GDP + thioredoxin → pmet_HMR_4615 | cytosol | - | RRM2B or TXN or RRM1 or RRM2 | -
(arm) | CTP + thioredoxin → pmet_HMR_4617 | cytosol | - | RRM2B or TXN or RRM1 or RRM2 | -
(arm) | thioredoxin + UTP → pmet_HMR_4618 | cytosol | - | RRM2B or TXN or RRM1 or RRM2 | -
(arm) | CDP + thioredoxin → pmet_HMR_4619 | cytosol | - | RRM2B or TXN or RRM1 or RRM2 | -
(arm) | thioredoxin + UDP → pmet_HMR_4621 | cytosol | - | RRM2B or TXN or RRM1 or RRM2 | -
(arm) | dAMP + H2O → pmet_HMR_4632 | cytosol | - | ACP3 or NT5C2 or NT5C3A or NT5C or NT5E or NT5C3B or NT5M | -
(No1) | ATP [cytosol] + glutamine [cytosol] + H2O [cytosol] + N-formyl-GAR [cytosol] + 0.00555556 prot_O15067 [extracellular] → 5-phosphoribosylformylglycinamidine [cytosol] + ADP [cytosol] + glutamate [cytosol] + Pi [cytosol] | several | - | PFAS | -
(No1) | 5-phosphoribosylformylglycinamidine [cytosol] + ATP [cytosol] + 3.7037e-05 prot_P22102 [extracellular] → ADP [cytosol] + AIR [cytosol] + Pi [cytosol] | several | - | GART | -
(reversible) (No1) | AIR [cytosol] + CO2 [cytosol] + 3.6075e-06 prot_P22234 [extracellular] → 5-phosphoribosyl-4-carboxy-5-aminoimidazole [cytosol] | several | - | PAICS | -
(No1) | 5-phosphoribosyl-4-carboxy-5-aminoimidazole [cytosol] + 6.94444e-06 prot_P22234 [extracellular] → AIR [cytosol] + CO2 [cytosol] | several | - | PAICS | -
(No1) | 5-phosphoribosyl-4-carboxy-5-aminoimidazole [cytosol] + aspartate [cytosol] + ATP [cytosol] + 6.94444e-06 prot_P22234 [extracellular] → ADP [cytosol] + Pi [cytosol] + SAICAR [cytosol] | several | - | PAICS | -
(reversible) (arm) | SAICAR → pmet_HMR_4812_REV | cytosol | - | TNRC6B or ADSL | -
(arm) | GTP + uridine → pmet_HMR_5301 | cytosol | - | UCK1 or UCK2 or UCKL1 | -
(arm) | ADP-ribose + H2O → pmet_HMR_7144 | cytosol | - | NUDT5 or ADPRM or NUDT9 | -
(arm) | ADP + GTP → pmet_HMR_4016 | cytosol | - | NME3 or NME4 or NME7 or NME6 or NME2 | -
(arm) | ADP + GTP → pmet_HMR_4018 | mitochondria | - | NME3 or NME4 or NME7 or NME6 or NME2 | -
(arm) | ADP + ITP → pmet_HMR_4291 | cytosol | - | NME3 or NME4 or NME7 or NME6 or NME2 | -
(arm) | ADP + dATP → pmet_HMR_4420 | mitochondria | - | NME3 or NME4 or NME7 or NME6 or NME2 | -
(arm) | ADP + dGTP → pmet_HMR_4572 | mitochondria | - | NME3 or NME4 or NME7 or NME6 or NME2 | -
(reversible) (arm) | AMP + ATP → pmet_HMR_4002_REV | cytosol | - | AK2 or AK6 or AK1 or AK7 or AK3 or AK9 or AK4 | -
(reversible) (arm) | AMP + ATP → pmet_HMR_4004_REV | mitochondria | - | AK2 or AK6 or AK1 or AK7 or AK3 or AK9 or AK4 | -
(reversible) (arm) | adenylosuccinate → pmet_HMR_4412_REV | cytosol | - | TNRC6B or ADSL | -
(reversible) (arm) | ATP + dAMP → pmet_HMR_4480_REV | cytosol | - | AK2 or ACADVL or AK6 or ACOX3 or AK1 or ACADM or AK7 or AK3 or ACAD8 or AK9 or AK4 or ACAD9 | -
(reversible) (arm) | ATP + GDP → pmet_HMR_4016_REV | cytosol | - | NME3 or NME4 or NME7 or NME6 or NME2 | -
(reversible) (arm) | ATP + GDP → pmet_HMR_4018_REV | mitochondria | - | NME3 or NME4 or NME7 or NME6 or NME2 | -
(reversible) (arm) | ATP + dADP → pmet_HMR_4044_REV | cytosol | - | NME3 or NME4 or NME7 or NME6 or NME2 | -
(reversible) (arm) | ATP + IDP → pmet_HMR_4291_REV | cytosol | - | NME3 or NME4 or NME7 or NME6 or NME2 | -

Subsystem: Purine metabolism